One subsystem of KBase model GCF_000021725.1, a genome-scale metabolic model of Nautilia profundicola AmH: 5 reactions and 4 genes.
The model file names no subsystems; reactions are grouped by the subsystem or pathway that their identifiers have in BiGG, VMH, KEGG or MetaCyc, so a group may be only a fragment of its pathway.

reaction | equation | compartment | EC | gene rule | PMID
Biotin synthase | S-Adenosyl-L-methionine + S + Dethiobiotin → L-Methionine + H+ + BIOT + 5'-Deoxyadenosine | cytosol | 2.8.1.6 | NAMH_RS00560 | -
2C-methyl-D-erythritol 2,4 cyclodiphosphate dehydratase | NADH + H+ + 2-C-methyl-D-erythritol2-4-cyclodiphosphate → H2O + NAD + 1-Hydroxy-2-methyl-2-butenyl 4-diphosphate | cytosol | - | NAMH_RS05355 | -
thiazole phosphate synthesis | ATP + L-Tyrosine + L-Cysteine + 1-deoxy-D-xylulose5-phosphate → H2O + CO2 + PPi + AMP + L-Alanine + 2 H+ + 4-Methyl-5--2-phosphoethyl-thiazole + 4-Hydroxy-benzylalcohol | cytosol | - | NAMH_RS00415 and NAMH_RS04020 | -
4-amino-2-methyl-5-phosphomethylpyrimidine synthetase | H2O + NAD + AIR → NADH + 2 Formate + 4 H+ + 4-Amino-5-phosphomethyl-2-methylpyrimidine | cytosol | - | - | -
S-adenosylmethione:2-demethylmenaquinone methyltransferase | S-Adenosyl-L-methionine + 2-Demethylmenaquinone 8 → S-Adenosyl-homocysteine + H+ + Menaquinone 8 | cytosol | - | - | -

Subsystem: Cofactor and Prosthetic Group Biosynthesis